AGORA2 Salmonella enterica subsp enterica serovar Infantis str SARB27: Reactions with no subsystem
Organism: Salmonella enterica subsp enterica serovar Infantis str SARB27
34 reactions and 24 genes.

1. ATP synthase (four protons for one ATP), periplasmatic
   ADP [cytosol] + 4 H+ [periplasm] + phosphate [cytosol] -> ATP [cytosol] + H2O [cytosol] + 3 H+ [cytosol]

2. cytochrome oxidase bd (ubiquinol-8: 2 protons), periplasmatic
   2 H+ [cytosol] + 0.5 O2 [cytosol] + Ubiquinol-8 [cytosol] -> H2O [cytosol] + 2 H+ [periplasm] + Ubiquinone-8 [cytosol]

3. formate dehydrogenase (quinone-8: 2 protons), periplasmatic
   Formate [cytosol] + 3 H+ [cytosol] + Ubiquinone-8 [cytosol] -> CO2 [cytosol] + 2 H+ [periplasm] + Ubiquinol-8 [cytosol]

4. Fe2 NAD oxidoreductase
   2 Fe2+ + H+ + NAD+ <-> 2 Fe3+ + NADH  (cytosol)
   Genes: SEENIN0B_RS10900

5. bio1
   0.0079397 10-Formyltetrahydrofolate + 0.0079397 2-Demethylmenaquinone 8 + 0.0079397 5-Methyltetrahydrofolate + 0.0079397 acyl carrier protein + 0.0018061 Peptidoglycan polymer (n subunits) + 0.0079397 Adenosylcobalamin + 0.26756 L-alanine + 0.0079397 S-Adenosyl-L-methionine + 0.1934 L-arginine + 0.14833 L-asparagine + 0.14833 L-aspartate + 41.2914 ATP + 0.0079397 calcium(2+) + 0.0079397 Chloride + 0.0085871 cardiolipin (tetraoctadecanoyl, n-C18:0) + 0.0085871 cardiolipin (14-methyl-hexadecanoyl, anteiso-C17) + 0.0085871 cardiolipin (15-methyl-hexadecanoyl, iso-C17) + 0.0079397 CoA + 0.0079397 Co2+ + 0.025039 core oligosaccharide lipid A + 0.026124 CTP + 0.0079397 Cu2+ + 0.056954 L-cysteine + 0.012845 dATP + 0.014028 dCTP + 0.014028 dGTP + DNA replication + 0.012845 dTTP + 0.0079397 FAD + 0.0079397 Fe2+ + 0.0079397 Fe3+ + 0.261 L-glutamine + 0.261 L-glutamate + 0.40933 Glycine + 0.0079397 Reduced glutathione + 0.042403 GTP + 41.257 H+ + 0.081948 L-histidine + 0.27043 L-isoleucine + 0.0079397 potassium + 0.02504 KDO(2)-lipid IV(A) with laurate + 0.34746 L-leucine + 0.3237 L-lysine + 0.1135 L-methionine + 0.0079397 magnesium + 0.0079397 Mn2+ + 0.0079397 Menaquinone 8 + 0.0079397 NAD+ + 0.0079397 NADP+ + 0.0085871 phosphatidylethanolamine (dioctadecanoyl, n-C18:0) + 0.0085871 Phosphatidylethanolamine (14-methyl-hexadecanoyl, anteiso-C17) + 0.0085871 Phosphatidylethanolamine (15-methyl-hexadecanoyl, iso-C17) + 0.0085871 Phosphatidylglycerol (dioctadecanoyl, n-C18:0) + 0.0085871 Phosphatidylglycerol (14-methyl-hexadecanoyl, anteiso-C17) + 0.0085871 Phosphatidylglycerol (15-methyl-hexadecanoyl, iso-C17) + 0.17619 L-phenylalanine + 0.0079397 Protoheme + 0.16103 L-proline + Protein biosynthesis + 0.0079397 Putrescine + 0.0079397 Pyridoxal 5-phosphate + 0.0079397 Ubiquinone-8 + 0.0079397 Riboflavin + RNA transcription + 0.21675 L-serine + 0.0079397 Siroheme + 0.0079397 sulfate + 0.0079397 Spermidine + 0.0079397 5,6,7,8-Tetrahydrofolate + 0.0079397 Thiamine diphosphate + 0.18684 L-threonine + 0.054496 L-tryptophan + 0.11104 L-tyrosine + 0.0018061 Undecaprenyl diphosphate + 0.028225 UTP + 0.30772 L-valine + 0.0079397 Zinc -> 0.0072242 Peptidoglycan polymer (n-1 subunits) + 41.257 ADP + 0.0079397 apoprotein + Produced biomass + 0.0079397 Cobinamide + 0.0079397 5,6-Dimethylbenzimidazole + 45.354 H2O + 41.2491 phosphate + 0.18489 Diphosphate  (cytosol)

6. flavin reductase (NAD), EC 1.5.1.36, 1.5.1.41
   H+ + NADH + Riboflavin -> NAD+ + Reduced riboflavin  (cytosol)
   Genes: SEENIN0B_RS09425

7. frdo, EC 1.18.1.2
   Reduced ferredoxin + NADP+ -> Oxidized ferredoxin + H+ + NADPH  (cytosol)
   Genes: SEENIN0B_RS26060 or WP_000796302.1

8. hydrogenase (ubiquinone-8: 2 protons), periplasmatic
   Hydrogen [cytosol] + 2 H+ [cytosol] + Ubiquinone-8 [cytosol] -> 2 H+ [periplasm] + Ubiquinol-8 [cytosol]

9. NADH dehydrogenase (ubiquinone-8 ), EC 1.6.5.3
   H+ + NADH + Ubiquinone-8 -> NAD+ + Ubiquinol-8  (cytosol)
   Genes: WP_000211053.1 or SEENIN0B_RS15840

10. NADH dehydrogenase (ubiquinone-8 & 3.5 protons), periplasmatic
   4.5 H+ [cytosol] + NADH [cytosol] + Ubiquinone-8 [cytosol] -> 3.5 H+ [periplasm] + NAD+ [cytosol] + Ubiquinol-8 [cytosol]

11. Nitrate reductase (Ubiquinol-8), periplasmatic
   2 H+ [cytosol] + Nitrate [cytosol] + Ubiquinol-8 [cytosol] -> H2O [cytosol] + 2 H+ [periplasm] + Nitrite [cytosol] + Ubiquinone-8 [cytosol]

12. nitrite Reductase (NADH), EC 1.7.1.15
   5 H+ + 3 NADH + Nitrite -> 2 H2O + 3 NAD+ + Ammonium  (cytosol)
   Genes: 596155.6.3574_50.peg

13. Nitrite reductase (NADP), EC 1.7.1.4
   5 H+ + 3 NADPH + Nitrite -> 2 H2O + 3 NADP+ + Ammonium  (cytosol)
   Genes: 596155.6.3574_50.peg

14. Cytochrome c nitrite reductase, EC 1.7.2.2
   6 Ferricytochrome c + 2 H2O + Ammonium <-> 6 Ferrocytochrome C + 8 H+ + Nitrite  (cytosol)
   Genes: SEENIN0B_RS27005

15. Respiratory nitrate reductase, periplasmic (Ubiquinol), periplasmatic
   Nitrate [periplasm] + Ubiquinol-8 [cytosol] -> H2O [periplasm] + Nitrite [periplasm] + Ubiquinone-8 [cytosol]

16. Ammonia-forming cytochrome c nitrite reductase, periplasmic (Menaquinol), periplasmatic
   2 H+ [periplasm] + 3 Menaquinol 8 [cytosol] + Nitrite [periplasm] -> 2 H2O [periplasm] + 3 Menaquinone 8 [cytosol] + Ammonium [periplasm]

17. Hydrogenase (menaquinone8: 2 protons), periplasmatic
   Hydrogen [cytosol] + 2 H+ [cytosol] + Menaquinone 8 [cytosol] -> 2 H+ [periplasm] + Menaquinol 8 [cytosol]

18. Cytochrome oxidase, proton pump (Menaquinol), periplasmatic
   4 H+ [cytosol] + Menaquinol 8 [cytosol] + 0.5 O2 [cytosol] -> H2O [cytosol] + 4 H+ [periplasm] + Menaquinone 8 [cytosol]

19. NADH dehydrogenase (menaquinone-8 & 0 protons), EC 1.6.5.3
   H+ + Menaquinone 8 + NADH -> Menaquinol 8 + NAD+  (cytosol)
   Genes: WP_000211053.1 or SEENIN0B_RS15840

20. cytochrome oxidase bd (menaquinol-8: 2 protons), periplasmatic
   2 H+ [cytosol] + Menaquinol 8 [cytosol] + 0.5 O2 [cytosol] -> H2O [cytosol] + 2 H+ [periplasm] + Menaquinone 8 [cytosol]

21. Dimethyl sulfoxide reductase (Menaquinol 8), EC 1.8.5.3
   Dimethyl sulfoxide + Menaquinol 8 -> Dimethyl sulfide + H2O + Menaquinone 8  (cytosol)
   Genes: (SEENIN0B_RS18830 or SEENIN0B_RS27160 or SEENIN0B_RS11300) and (SEENIN0B_RS11290 or SEENIN0B_RS27155 or SEENIN0B_RS18835) and (SEENIN0B_RS06715 or SEENIN0B_RS13565 or SEENIN0B_RS06105)

22. Dimethyl sulfoxide reductase (Menaquinol), periplasmatic
   Dimethyl sulfoxide [periplasm] + Menaquinol 8 [cytosol] -> Dimethyl sulfide [periplasm] + H2O [periplasm] + Menaquinone 8 [cytosol]

23. Nitrate reductase (Menaquinol-8), periplasmatic
   2 H+ [cytosol] + Menaquinol 8 [cytosol] + Nitrate [cytosol] -> H2O [cytosol] + 2 H+ [periplasm] + Menaquinone 8 [cytosol] + Nitrite [cytosol]

24. Respiratory nitrate reductase, periplasmic (Menaquinol), periplasmatic
   Menaquinol 8 [cytosol] + Nitrate [periplasm] -> H2O [periplasm] + Menaquinone 8 [cytosol] + Nitrite [periplasm]

25. Ammonia-forming cytochrome c nitrite reductase, periplasmic (Ubiquinol), periplasmatic
   2 H+ [periplasm] + Nitrite [periplasm] + 3 Ubiquinol-8 [cytosol] -> 2 H2O [periplasm] + Ammonium [periplasm] + 3 Ubiquinone-8 [cytosol]

26. Trimethylamine N-oxide reductase (menaquinol 8), EC 1.6.6.9
   H+ + Menaquinol 8 + Trimethylamine N-oxide -> H2O + Menaquinone 8 + trimethylamine  (cytosol)
   Genes: (SEENIN0B_RS13565 or SEENIN0B_RS06715 or SEENIN0B_RS06105) and (SEENIN0B_RS18835 or SEENIN0B_RS27155 or SEENIN0B_RS11290) and (SEENIN0B_RS27160 or SEENIN0B_RS11300 or SEENIN0B_RS18830)

27. Trimethylamine N-oxide reductase menaquinol 8 (extracellular) irreversible, periplasmatic
   H+ [periplasm] + Menaquinol 8 [cytosol] + Trimethylamine N-oxide [periplasm] -> H2O [periplasm] + Menaquinone 8 [cytosol] + trimethylamine [periplasm]

28. Trimethylamine N-oxide reductase demethylmenaquinol 8 (extracellular), periplasmatic
   2-Demethylmenaquinol 8 [cytosol] + H+ [periplasm] + Trimethylamine N-oxide [periplasm] <-> 2-Demethylmenaquinone 8 [cytosol] + H2O [periplasm] + trimethylamine [periplasm]

29. Hydrogenase (Demethylmenaquinone-8: 2 protons), EC 1.12.99.6
   2-Demethylmenaquinone 8 + Hydrogen -> 2-Demethylmenaquinol 8  (cytosol)
   Genes: (SEENIN0B_RS13025 or SEENIN0B_RS21495 or SEENIN0B_RS14280) and (SEENIN0B_RS21510 or SEENIN0B_RS13030 or SEENIN0B_RS14275)

30. Dimethyl sulfoxide reductase (Demethylmenaquinol 8), EC 1.8.5.3
   2-Demethylmenaquinol 8 + Dimethyl sulfoxide -> 2-Demethylmenaquinone 8 + Dimethyl sulfide + H2O  (cytosol)
   Genes: (SEENIN0B_RS06105 or SEENIN0B_RS13565 or SEENIN0B_RS06715) and (SEENIN0B_RS18835 or SEENIN0B_RS27155 or SEENIN0B_RS11290) and (SEENIN0B_RS18830 or SEENIN0B_RS11300 or SEENIN0B_RS27160)

31. NADH dehydrogenase (demethylmenaquinone-8 & 0 protons), EC 1.6.5.3
   2-Demethylmenaquinone 8 + H+ + NADH -> 2-Demethylmenaquinol 8 + NAD+  (cytosol)
   Genes: WP_000211053.1 or SEENIN0B_RS15840

32. Dimethyl sulfoxide reductase (2-demethylmenaquinone), periplasmatic
   2-Demethylmenaquinol 8 [cytosol] + Dimethyl sulfoxide [periplasm] -> 2-Demethylmenaquinone 8 [cytosol] + Dimethyl sulfide [periplasm] + H2O [periplasm]

33. Trimethylamine N-oxide reductase (demethylmenaquinol 8), EC 1.6.6.9
   2-Demethylmenaquinol 8 + H+ + Trimethylamine N-oxide -> 2-Demethylmenaquinone 8 + H2O + trimethylamine  (cytosol)
   Genes: (SEENIN0B_RS11290 or SEENIN0B_RS27155 or SEENIN0B_RS18835) and (SEENIN0B_RS06715 or SEENIN0B_RS13565 or SEENIN0B_RS06105) and (SEENIN0B_RS18830 or SEENIN0B_RS27160 or SEENIN0B_RS11300)

34. sn-glycerol 3-phosphate:quinone oxidoreductase
   Glycerol 3-phosphate + Chinone <-> Dihydroxyacetone phosphate + Hydroquinone  (cytosol)
   Genes: WP_000448178.1

Genes: SEENIN0B_RS18830, SEENIN0B_RS27160, SEENIN0B_RS11300, SEENIN0B_RS11290, SEENIN0B_RS27155, SEENIN0B_RS18835, SEENIN0B_RS06715, SEENIN0B_RS13565, SEENIN0B_RS06105, SEENIN0B_RS10900, SEENIN0B_RS09425, SEENIN0B_RS26060, WP_000796302.1, SEENIN0B_RS13025, SEENIN0B_RS21495, SEENIN0B_RS14280, SEENIN0B_RS21510, SEENIN0B_RS13030, SEENIN0B_RS14275, WP_000211053.1, SEENIN0B_RS15840, 596155.6.3574_50.peg, SEENIN0B_RS27005, WP_000448178.1